One subsystem of AGORA2 Campylobacter jejuni subsp jejuni 1336, a genome-scale metabolic model of Campylobacter jejuni subsp jejuni 1336, version 2.01: 11 reactions and 10 genes.

1. Aldehyde:Oxygen Oxidoreductase, EC 1.2.3.1
   1-methylnicotinamide + Water + O2 -> N1-Methyl-4-Pyridone-5-Carboxamide + Hydrogen peroxide + proton  (cytosol)
   Genes: WP_002862206.1

2. Aldehyde:Oxygen Oxidoreductase, EC 1.2.3.1
   1-methylnicotinamide + Water + O2 -> N1-Methyl-2-Pyridone-5-Carboxamide + Hydrogen peroxide + proton  (cytosol)
   Genes: WP_002862206.1

3. NAD Kinase, EC 2.7.1.23
   ATP + Nicotinamide adenine dinucleotide -> ADP + proton + Nicotinamide adenine dinucleotide phosphate  (cytosol)

4. nicotinamide-nucleotide adenylyltransferase, EC 2.7.7.1, 2.7.7.18
   ATP + proton + NMN -> Nicotinamide adenine dinucleotide + Diphosphate  (cytosol)
   Genes: C1336_RS01215

5. NMN phosphatase, EC 3.1.3.2
   ADP + proton + NMN -> ATP + N-Ribosylnicotinamide  (cytosol)
   Genes: C1336_RS05325

6. nicotinamidase, EC 3.5.1.19
   Water + Nicotinamide -> Nicotinate + Ammonium  (cytosol)
   Genes: C1336_RS07455

7. NAPRTase, EC 2.4.2.11
   proton + Nicotinate + 5-Phospho-alpha-D-ribose 1-diphosphate -> Nicotinate D-ribonucleotide + Diphosphate  (cytosol)
   Genes: WP_002861023.1 or C1336_RS07035 or WP_002862044.1

8. Nicotinate-Nucleotide Adenylyltransferase, EC 2.7.7.1, 2.7.7.18
   ATP + proton + Nicotinate D-ribonucleotide -> Deamino-NAD+ + Diphosphate  (cytosol)
   Genes: 683082.3.1055_4.peg

9. NAD synthase (nh3), EC 6.3.1.5, 6.3.5.1
   ATP + Deamino-NAD+ + Ammonium -> AMP + proton + Nicotinamide adenine dinucleotide + Diphosphate  (cytosol)
   Genes: 683082.3.229.peg

10. NAD Synthase (Glutamine-Hydrolysing), EC 6.3.5.1
   ATP + Deamino-NAD+ + L-glutamine + Water -> AMP + L-glutamate + proton + Nicotinamide adenine dinucleotide + Diphosphate  (cytosol)
   Genes: WP_002858611.1

11. Nicotinate-nucleotide dimethylbenzimidazole phosphoribosyltransferase, EC 2.4.2.21
   5,6-Dimethylbenzimidazole + Nicotinate D-ribonucleotide -> N1-(5-Phospho-alpha-D-ribosyl)-5,6-dimethylbenzimidazole + proton + Nicotinate  (cytosol)

Subsystem: NAD metabolism